Automatically generated from KEGG database (eljungqvist/eciGEL): Starch and sucrose metabolism
Organism: an organism or community that the file does not name
9 reactions and 9 genes.

1. cellobiose glucohydrolase, EC 3.2.1.21, 3.2.1.74
   H2O + Cellobiose -> 2 D-Glucose  (cytosol)
   Genes: IB49_08540
   Note: Included by getKEGGModelForOrganism (using HMMs)

2. alpha,alpha-Trehalose-6-phosphate phosphoglucohydrolase, EC 3.2.1.93, 3.2.1.122
   H2O + alpha,alpha'-Trehalose 6-phosphate <-> D-Glucose + D-Glucose 6-phosphate  (cytosol)
   Genes: IB49_13340 or IB49_00695
   Note: Included by getKEGGModelForOrganism (using HMMs)

3. Isomaltose 6-alpha-D-glucanohydrolase, EC 3.2.1.10
   H2O + Isomaltose <-> D-Glucose + alpha-D-Glucose  (cytosol)
   Genes: IB49_13340
   Note: Included by getKEGGModelForOrganism (using HMMs)

4. D-glucose-6-phosphate aldose-ketose-isomerase, EC 5.3.1.9
   D-Glucose 6-phosphate <-> D-Fructose 6-phosphate  (cytosol)
   Genes: IB49_06610 or IB49_02190
   Note: Included by getKEGGModelForOrganism (using HMMs)

5. 6-phospho-beta-D-glucosyl-(1->4)-D-glucose 6-phosphoglucohydrolase, EC 3.2.1.86
   H2O + 6-Phospho-beta-D-glucosyl-(1,4)-D-glucose -> D-Glucose + D-Glucose 6-phosphate  (cytosol)
   Genes: IB49_14730 or IB49_08530
   Note: Included by getKEGGModelForOrganism (using HMMs)

6. Maltose alpha-D-glucosylmutase, EC 5.4.99.16
   Maltose <-> alpha,alpha-Trehalose  (cytosol)
   Genes: IB49_13340
   Note: Included by getKEGGModelForOrganism (using HMMs)

7. Cyclomaltodextrin dextrin-hydrolase (decyclizing), EC 3.2.1.54
   H2O + Cyclomaltodextrin <-> Maltodextrin  (cytosol)
   Genes: IB49_13785
   Note: Included by getKEGGModelForOrganism (using HMMs)

8. Sucrose 6-phosphate fructohydrolase, EC 3.2.1.26
   H2O + Sucrose 6-phosphate -> D-Glucose 6-phosphate + D-Fructose  (cytosol)
   Genes: IB49_09760
   Note: Included by getKEGGModelForOrganism (using HMMs)

9. R11311, EC 3.2.1.65
   Levanbiose -> Levan  (cytosol)
   Genes: IB49_09760
   Note: Included by getKEGGModelForOrganism (using HMMs)

Genes: IB49_08540, IB49_06610, IB49_02190, IB49_13340, IB49_00695, IB49_14730, IB49_08530, IB49_13785, IB49_09760